Cardiolipin Biosynthesis CL(i-13:0/a-17:0/a-21:0/a-17:0) (SMP0055983, PW056900)

Organism: Homo sapiens
Category: Disease

Summary
Cardiolipin (CL) is an important component of the inner mitochondrial membrane where it constitutes about 20% of the total lipid composition. It is essential for the optimal function of numerous enzymes that are involved in mitochondrial energy metabolism. (Wikipedia) Cardiolipin biosynthesis occurs mainly in the mitochondria, but there also exists an alternative synthesis route for CDP-diacylglycerol that takes place in the endoplasmic reticulum. This second route may supplement this pathway. All membrane-localized enzymes are coloured dark green in the image. First, dihydroxyacetone phosphate (or glycerone phosphate) from glycolysis is used by the cytosolic enzyme glycerol-3-phosphate dehydrogenase [NAD(+)] to synthesize sn-glycerol 3-phosphate. Second, the mitochondrial outer membrane enzyme glycerol-3-phosphate acyltransferase esterifies an acyl-group to the sn-1 position of sn-glycerol 3-phosphate to form 1-acyl-sn-glycerol 3-phosphate (lysophosphatidic acid or LPA). Third, the enzyme 1-acyl-sn-glycerol-3-phosphate acyltransferase converts LPA into phosphatidic acid (PA or 1,2-diacyl-sn-glycerol 3-phosphate) by esterifying an acyl-group to the sn-2 position of the glycerol backbone. PA is then transferred to the inner mitochondrial membrane to continue cardiolipin synthesis. Fourth, magnesium-dependent phosphatidate cytidylyltransferase catalyzes the conversion of PA into CDP-diacylglycerol. Fifth, CDP-diacylglycerol--glycerol-3-phosphate 3-phosphatidyltransferase synthesizes phosphatidylglycerophosphate (PGP). Sixth, phosphatidylglycerophosphatase and protein-tyrosine phosphatase dephosphorylates PGP to form phosphatidylglycerol (PG). Last, cardiolipin synthase catalyzes the synthesis of cardiolipin by transferring a phosphatidyl group from a second CDP-diacylglycerol to PG. It requires a divalent metal cation cofactor. Newly synthesized cardiolipins undergo remodeling, a process carried out by the enzyme tafazzin. A mutated tafazzin gene disrupts this post-synthetic remodeling and causes Barth syndrome (BTHS), an X-linked human disease (PMID: 16973164). BTHS patients seem to lack acyl specificity and consequently, many potential cardiolipin species can exist (PMID: 16226238).

Reactions and transport
1. NADH + Dihydroxyacetone phosphate + Hydrogen Ion => NAD + Glycerol 3-phosphate; catalysed by Glycerol-3-phosphate dehydrogenase [NAD(+)], cytoplasmic (GPD1)
2. Isotridecanoyl-CoA + Glycerol 3-phosphate => Coenzyme A + LPA(i-13:0/0:0); catalysed by Glycerol-3-phosphate acyltransferase 1, mitochondrial (GPAM)
3. Anteisoheptadecanoyl-CoA + LPA(i-13:0/0:0) => Coenzyme A + PA(i-13:0/a-17:0); catalysed by 1-acyl-sn-glycerol-3-phosphate acyltransferase epsilon (AGPAT5)
4. Cytidine triphosphate + PA(i-13:0/a-17:0) => CDP-DG(i-13:0/a-17:0) + Pyrophosphate; catalysed by Phosphatidate cytidylyltransferase 2 (CDS2); EC 2.7.7.41
5. CDP-DG(i-13:0/a-17:0) + Glycerol 3-phosphate => Cytidine monophosphate + PGP(i-13:0/a-17:0); catalysed by CDP-diacylglycerol--glycerol-3-phosphate 3-phosphatidyltransferase, mitochondrial (PGS1); EC 2.7.8.5
6. Water + PGP(i-13:0/a-17:0) => PG(i-13:0/a-17:0) + Phosphate; catalysed by Phosphatidylglycerophosphatase and protein-tyrosine phosphatase 1 (PTPMT1)
7. CDP-DG(a-21:0/a-17:0) + PG(i-13:0/a-17:0) => Cytidine monophosphate + CL(i-13:0/a-17:0/a-21:0/a-17:0); catalysed by Cardiolipin synthase (CRLS1)

Linked pathways
Glycolysis via Dihydroxyacetone phosphate

Proteins
Phosphatidate cytidylyltransferase 2 (CDS2, O95674); Cardiolipin synthase (CRLS1, Q9UJA2); CDP-diacylglycerol--glycerol-3-phosphate 3-phosphatidyltransferase, mitochondrial (PGS1, Q32NB8); Glycerol-3-phosphate acyltransferase 1, mitochondrial (GPAM, Q9HCL2); Glycerol-3-phosphate dehydrogenase [NAD(+)], cytoplasmic (GPD1, P21695); Phosphatidylglycerophosphatase and protein-tyrosine phosphatase 1 (PTPMT1, Q8WUK0); 1-acyl-sn-glycerol-3-phosphate acyltransferase epsilon (AGPAT5, Q9NUQ2)

Metabolites
Anteisoheptadecanoyl-CoA; CDP-DG(a-21:0/a-17:0); CDP-DG(i-13:0/a-17:0); CL(i-13:0/a-17:0/a-21:0/a-17:0); Coenzyme A; Cytidine monophosphate; Cytidine triphosphate; Dihydroxyacetone phosphate; Glycerol 3-phosphate; Hydrogen Ion; Isotridecanoyl-CoA; LPA(i-13:0/0:0); NAD; NADH; PA(i-13:0/a-17:0); PG(i-13:0/a-17:0); PGP(i-13:0/a-17:0); Phosphate; Pyrophosphate; Water

References
PMID 16678169, PMID 21173190, PMID 22409430, PMID 18238778, PMID 16460752, PMID 24549054, PMID 7772607, PMID 14702039, PMID 17974005